Nucleotides and nucleic acids in Anaerobacillus macyae DSM 16346
Subsystem of EMBL GEMs Anaerobacillus macyae DSM 16346, a genome-scale metabolic model of Anaerobacillus macyae DSM 16346. It holds 13 reactions and 8 genes.
The model file names no subsystems; reactions are grouped by the subsystem or pathway that their identifiers have in BiGG, VMH, KEGG or MetaCyc, so a group may be only a fragment of its pathway.

1. 3  nucleotidase  3  AMP, EC 3.1.3.6
   H2O + 3'-AMP → Adenosine + Phosphate  (cytosol)
   Genes: PQ475_RS20160

2. 3  nucleotidase  3  UMP, EC 3.1.3.6
   H2O + 3'-UMP → Phosphate + Uridine  (cytosol)
   Genes: PQ475_RS20160

3. 3  nucleotidase  3  cMP, EC 3.1.3.6
   H2O + 3'-cmp → Cytidine + Phosphate  (cytosol)
   Genes: PQ475_RS20160

4. 3  nucleotidase  guanosine 3  phosphate, EC 3.1.3.6
   H2O + 3'-GMP → Guanosine + Phosphate  (cytosol)
   Genes: PQ475_RS20160

5. Deoxycytidine kinase, EC 2.7.1.145, 2.7.1.213, 2.7.1.74
   ATP + Deoxycytidine → ADP + DCMP + H+  (cytosol)
   Genes: PQ475_RS00090

6. Deoxyinosine kinase
   ATP + Deoxyinosine → ADP + DIMP  (cytosol)
   Genes: PQ475_RS00095

7. NAD kinase  GTP, EC 2.7.1.23
   GTP + NAD+ → GDP + H+ + NADP+  (cytosol)
   Genes: PQ475_RS07975

8. NAD kinase  dATP, EC 2.7.1.23
   DATP + NAD+ → DADP + H+ + NADP+  (cytosol)
   Genes: PQ475_RS07975

9. NAD kinase  dGTP, EC 2.7.1.23
   DGTP + NAD+ → DGDP + H+ + NADP+  (cytosol)
   Genes: PQ475_RS07975

10. NAD kinase  dCTP, EC 2.7.1.23
   DCTP + NAD+ → DCDP + H+ + NADP+  (cytosol)
   Genes: PQ475_RS07975

11. NAD kinase  dTTP, EC 2.7.1.23
   DTTP + NAD+ → DTDP + H+ + NADP+  (cytosol)
   Genes: PQ475_RS07975

12. Phosphoribosylformylglycinamidine synthase, EC 6.3.5.3
   ATP + N2-Formyl-N1-(5-phospho-D-ribosyl)glycinamide + L-Glutamine + H2O → ADP + 2-(Formamido)-N1-(5-phospho-D-ribosyl)acetamidine + L-Glutamate + 2 H+ + Phosphate  (cytosol)
   Genes: purS and purQ and purL

13. Phosphoribosylaminoimidazole synthetase, EC 6.3.3.1
   ATP + 2-(Formamido)-N1-(5-phospho-D-ribosyl)acetamidine → ADP + 5-amino-1-(5-phospho-D-ribosyl)imidazole + H+ + Phosphate  (cytosol)
   Genes: purM

Genes: PQ475_RS20160, PQ475_RS00090, PQ475_RS00095, PQ475_RS07975, purM, purS, purQ, purL